One subsystem of AGORA2 Streptococcus agalactiae FSL C1 494, a genome-scale metabolic model of Streptococcus agalactiae FSL C1 494, version 2.01: 60 reactions and 33 genes.

reaction | equation | compartment | EC | gene rule | PMID
R07384 | CMP + 2 proton + Plasmenylethanolamine <=> 1-Alkenyl-2-acylglycerol + CDP-ethanolamine(1-) | cytosol | - | SAG0024_RS114640 or WP_000480022.1 | -
CDP-glycerol polyglycerophosphate glycerophosphotransferase | N-Acetyl-beta-D-mannosaminyl-1,4-N-acetyl-D- glucosaminyldiphosphoundecaprenol + 45 CDPglycerol <=> 45 CMP + 45 proton + Prenol-45n teichoic acid | cytosol | - | - | -
D-alanine-polyphosphoribitol ligase | 45 D-alanine + 45 ATP + Prenol-45n teichoic acid => 45 AMP + 45 Water + 45 Diphosphate + Prenol-45n teichoic acid-alanine substituted | cytosol | - | SAG0024_RS116235 and (dltC [WP_000351975.1] or SAG0024_RS116240) and SAG0024_RS116230 and SAG0024_RS116245 | -
Teichoic acid D-alanine substituted export | Peptidoglycan polymer (n-1 subunits) + Prenol-45n teichoic acid-alanine substituted <=> glycerol teichoic acid (n=45), linked, D-ala substituted + Undecaprenyl phosphate | cytosol | - | - | -
UDP-N-acetylglucosamine:undecaprenylphosphate N-acetylglucosamine -1-phosphate transferase | UDP-N-acetyl-alpha-D-glucosamine(2-) + Undecaprenyl phosphate => UMP + Undecaprenyl diphospho N-acetyl-glucosamine | cytosol | 2.7.8.33 | SAG0024_RS113835 | -
Minor teichoic acid synthesis (n=30) | Water + 30 UDP-N-acetyl-D-galactosamine(2-) + 30 UDPglucose <=> minor teichoic acid (acetylgalactosamine glucose phosphate, n=30) + 30 UDP + 30 UMP | cytosol | - | - | -
phospho-N-acetylmuramoyl-pentapeptide-transferase (gamma-glutamate) | UDP-N-acetylmuramoyl-L-alanyl-gamma-D-glutamyl-L-lysyl-D-alanyl-D-alanine + Undecaprenyl phosphate => Undecaprenyl-diphospho-N-acetylmuramoyl-L-alanyl-gamma-D-glutamyl-L-lysyl-D-alanyl-D-alanine + UMP | cytosol | 2.7.8.13 | WP_000480022.1 or SAG0024_RS114640 | -
UDP-N-acetylglucosamine-N-acetylmuramyl-(pentapeptide)pyrophosphoryl-undecaprenol N-acetylglucosamine transferase | Undecaprenyl-diphospho-N-acetylmuramoyl-L-alanyl-gamma-D-glutamyl-L-lysyl-D-alanyl-D-alanine + UDP-N-acetyl-alpha-D-glucosamine(2-) => proton + Undecaprenyl-diphospho-N-acetylmuramoyl-(N-acetylglucosamine)-L-alanyl-gamma-D-glutamyl-L-lysyl-D-alanyl-D-alanine + UDP | cytosol | 2.4.1.227 | SAG0024_RS115440 or WP_000516697.1 | -
glutamine synthetase (uaaGgla) | ATP + Ammonium + Undecaprenyl-diphospho-N-acetylmuramoyl-(N-acetylglucosamine)-L-alanyl-gamma-D-glutamyl-L-lysyl-D-alanyl-D-alanine => ADP + proton + hydrogenphosphate + Undecaprenyl-diphospho-N-acetylmuramoyl-(N-acetylglucosamine)-L-alanyl-D-isoglutaminyl-L-lysyl-D-alanyl-D-alanine | cytosol | 6.3.1.2 | SAG0024_RS116365 | -
phospho-N-acetylmuramoyl-pentapeptide-transferase (meso-2,6-diaminopimelate) | Undecaprenyl phosphate + UDP-N-acetylmuramoyl-L-alanyl-D-glutamyl-meso-2,6-diaminopimeloyl-D-alanyl-D-alanine => Undecaprenyl-diphospho-N-acetylmuramoyl-L-alanyl-D-glutamyl-meso-2,6-diaminopimeloyl-D-alanyl-D-alanine + UMP | cytosol | 2.7.8.13 | SAG0024_RS114640 or WP_000480022.1 | -
UDP-N-acetylglucosamine-N-acetylmuramyl-(pentapeptide)pyrophosphoryl-undecaprenol N-acetylglucosamine transferase | UDP-N-acetyl-alpha-D-glucosamine(2-) + Undecaprenyl-diphospho-N-acetylmuramoyl-L-alanyl-D-glutamyl-meso-2,6-diaminopimeloyl-D-alanyl-D-alanine => proton + Undecaprenyl-diphospho-N-acetylmuramoyl-(N-acetylglucosamine)-L-ala-D-glu-meso-2,6-diaminopimeloyl-D-ala-D-ala + UDP | cytosol | 2.4.1.227 | SAG0024_RS115440 or WP_000516697.1 | -
glutamine synthetase (uaagmda) | ATP + Ammonium + Undecaprenyl-diphospho-N-acetylmuramoyl-(N-acetylglucosamine)-L-ala-D-glu-meso-2,6-diaminopimeloyl-D-ala-D-ala => ADP + proton + hydrogenphosphate + Undecaprenyl-diphospho-N-acetylmuramoyl-(N-acetylglucosamine)-L-alanyl-D-glutaminyl-meso-2,6-diaminopimeloyl-D-alanyl-D-alanine | cytosol | 6.3.1.2 | SAG0024_RS116365 | -
Peptidoglycan subunit synthesis | Peptidoglycan polymer (n-1 subunits) + proton + Undecaprenyl-diphospho-N-acetylmuramoyl-(N-acetylglucosamine)-L-ala-D-glu-meso-2,6-diaminopimeloyl-D-ala-D-ala => Peptidoglycan polymer (n subunits) + Carbon dioxide + Undecaprenyl diphosphate | cytosol | - | SAG0024_RS119755 or SAG0024_RS116775 or SAG0024_RS112475 | -
undecaprenyl-diphosphatase | Water + Undecaprenyl diphosphate => proton + hydrogenphosphate + Undecaprenyl phosphate | cytosol | 3.6.1.27 | WP_000905327.1 or SAG0024_RS113845 | -
Teichoic acid glucose substituted export | Peptidoglycan polymer (n-1 subunits) + Prenol-45n teichoic acid-glucose substituted <=> glycerol teichoic acid (n=45), linked, glucose substituted + Undecaprenyl phosphate | cytosol | - | - | -
Teichoic acid unsubstituted export | Peptidoglycan polymer (n-1 subunits) + Prenol-45n teichoic acid <=> glycerol teichoic acid (n=45), linked, unsubstituted + Undecaprenyl phosphate | cytosol | - | - | -
Polyglycerol-phosphate alpha-glucosyltransferase | Prenol-45n teichoic acid + 45 UDPglucose <=> 45 proton + Prenol-45n teichoic acid-glucose substituted + 45 UDP | cytosol | - | - | -
Ethanolamine ammonia-lyase | Ethanolamine => Acetaldehyde + Ammonium | cytosol | 4.3.1.7 | SAG0024_RS118390 or WP_000572889.1 | -
glucosamine-1-phosphate N-acetyltransferase | Acetyl-CoA + D-Glucosamine 1-phosphate => N-Acetyl-D-glucosamine 1-phosphate + Coenzyme A + proton | cytosol | 2.3.1.157 | 1154783.3.1372_5_4.peg | -
glutamine synthetase (uaaAgld) | ATP + Ammonium + Undecaprenyl-diphospho-N-acetylmuramoyl-(N-acetylglucosamine)-L-alanyl-D-glutamyl-L-lysyl-D-alanyl-D-alanine => ADP + proton + hydrogenphosphate + Undecaprenyl-diphospho-N-acetylmuramoyl-(N-acetylglucosamine)-L-alanyl-D-glutaminyl-L-lysyl-D-alanyl-D-alanine | cytosol | 6.3.1.2 | SAG0024_RS116365 | -
Hexadecanoyl(palmitoyl)-glycerol-3-phosphate O-acyltransferase | Glycerol 3-phosphate + fa6coa,Iso-C16:0 CoA Isohexadecanoyl-CoA <=> 1-hexadecanoyl-sn-glycerol 3-phosphate + Coenzyme A | cytosol | - | WP_001872236.1 or (SAG0024_RS121165 and SAG0024_RS121515) | -
isoheptadecanoyl-UDP-glucosyltransferase (monoglucosyl) | 1,2-Diisoheptadecanoyl-sn-glycerol + UDPglucose <=> proton + Monoglucosyl-1,2 diisoheptadecanoylglycerol + UDP | cytosol | - | - | -
isoheptadecanoyl-UDP-glucosyltransferase (diglucosyl) | Monoglucosyl-1,2 diisoheptadecanoylglycerol + UDPglucose <=> Diglucosyl-1,2 diisoheptadecanoylglycerol + proton + UDP | cytosol | - | - | -
isoheptadecanoyl-lipoteichoic acid synthesis (n=24), linked, unsubstituted | 24 CDPglycerol + Diglucosyl-1,2 diisoheptadecanoylglycerol <=> 24 CMP + 24 proton + Isoheptadecanoyllipoteichoic acid (n=24), linked, unsubstituted | cytosol | 2.7.8.12 | - | -
Isoheptadecanoyl-lipoteichoic acid synthesis n=24 linked glucose substituted | Isoheptadecanoyllipoteichoic acid (n=24), linked, unsubstituted + 24 UDPglucose <=> 24 proton + Isoheptadecanoyllipoteichoic acid (n=24), linked, glucose substituted + 24 UDP | cytosol | - | - | -
Isoheptadecanoyl-lipoteichoic acid synthesis n=24 unlinked D-alanine substituted | 24 D-alanine + 24 ATP + Isoheptadecanoyllipoteichoic acid (n=24), linked, unsubstituted => 24 AMP + 24 Water + Isoheptadecanoyllipoteichoic acid (n=24), linked, D-alanine substituted + 24 Diphosphate | cytosol | - | SAG0024_RS116245 | -
isoheptadecanoyl-lipoteichoic acid synthesis (n=24), linked, N-acetylglucosamine substituted | Isoheptadecanoyllipoteichoic acid (n=24), linked, unsubstituted + 24 UDP-N-acetyl-alpha-D-glucosamine(2-) <=> 24 proton + Isoheptadecanoyllipoteichoic acid (n=24), linked, N-acetyl-D-glucosamine + 24 UDP | cytosol | 2.7.8.- | SAG0024_RS113835 | -
phosphoglucosamine mutase | D-Glucosamine 1-phosphate <=> D-Glucosamine 6-phosphate | cytosol | 5.4.2.10 | 1154783.3.1877_3.peg | -
Stearoyl-glycerol-3-phosphate O-acyltransferase | Glycerol 3-phosphate + Stearoyl-CoA (n-C18:0CoA) => 1-octadecanoyl-sn-glycerol 3-phosphate + Coenzyme A | cytosol | - | WP_001872236.1 or (SAG0024_RS121515 and SAG0024_RS121165) | -
Stearoyl-UDP-glucosyltransferase monoglucosyl | 1,2-Diacyl-sn-glycerol (dioctadecanoyl, n-C18:0) + UDPglucose => proton + Monoglucosyl-1,2 distearoylglycerol + UDP | cytosol | - | - | -
Stearoyl-UDP-glucosyltransferase diglucosyl | Monoglucosyl-1,2 distearoylglycerol + UDPglucose => Diglucosyl-1,2 distearoylglycerol + proton + UDP | cytosol | - | - | -
stearoyl-lipoteichoic acid synthesis (n=24), linked, unsubstituted | 24 CDPglycerol + Diglucosyl-1,2 distearoylglycerol <=> 24 CMP + 24 proton + Stearoyllipoteichoic acid (n=24), linked, unsubstituted | cytosol | 2.7.8.12 | - | -
Stearoyl-lipoteichoic acsd synthesis n=24 linked glucose substituted | Stearoyllipoteichoic acid (n=24), linked, unsubstituted + 24 UDPglucose <=> 24 proton + Stearoyllipoteichoic acid (n=24), linked, glucose substituted + 24 UDP | cytosol | - | - | -
Stearoyl-lipoteichoic acid synthesis n=24 unlinked D-alanine substituted | 24 D-alanine + 24 ATP + Stearoyllipoteichoic acid (n=24), linked, unsubstituted => 24 AMP + 24 Water + 24 Diphosphate + Stearoyllipoteichoic acid (n=24), linked, D-alanine substituted | cytosol | - | SAG0024_RS116245 | -
stearoyl-lipoteichoic acid synthesis (n=24), linked, N-acetylglucosamine substituted | Stearoyllipoteichoic acid (n=24), linked, unsubstituted + 24 UDP-N-acetyl-alpha-D-glucosamine(2-) <=> 24 proton + Stearoyllipoteichoic acid (n=24), linked, N-acetyl-D-glucosamine + 24 UDP | cytosol | 2.7.8.- | SAG0024_RS113835 | -
Tetradecanoyl-CoA(myristoyl)-glycerol-3-phosphate O-acyltransferase | Glycerol 3-phosphate + Tetradecanoyl-CoA (n-C14:0CoA) <=> 1-tetradecanoyl-sn-glycerol 3-phosphate + Coenzyme A | cytosol | - | WP_001872236.1 or (SAG0024_RS121165 and SAG0024_RS121515) | -
DTDP-4-Dehydrorhamnose 3, 5-Epimerase | dTDP-4-dehydro-6-deoxy-alpha-D-glucose(2-) => dTDP-4-dehydro-6-deoxy-L-mannose(2-) | cytosol | 5.1.3.13 | SAG0024_RS122105 or WP_000139157.1 | -
anteisoheptadecanoyl-lipoteichoic acid synthesis (n=24), linked, unsubstituted | 24 CDPglycerol + Diglucosyl-1,2 dianteisoheptadecanoylglycerol <=> Anteisoheptadecanoyllipoteichoic acid (n=24), linked, unsubstituted + 24 CMP + 24 proton | cytosol | 2.7.8.12 | - | -
Anteisoheptadecanoyl-lipoteichoic acid synthesis n=24 linked glucose substituted | Anteisoheptadecanoyllipoteichoic acid (n=24), linked, unsubstituted + 24 UDPglucose <=> Anteisoheptadecanoyllipoteichoic acid (n=24), linked, glucose substituted + 24 proton + 24 UDP | cytosol | - | - | -
Anteisoheptadecanoyl-lipoteichoic acid synthesis n=24 unlinked D-alanine substituted | Anteisoheptadecanoyllipoteichoic acid (n=24), linked, unsubstituted + 24 D-alanine + 24 ATP => Anteisoheptadecanoyllipoteichoic acid (n=24), linked, D-alanine substituted + 24 AMP + 24 Water + 24 Diphosphate | cytosol | - | SAG0024_RS116245 | -
anteisoheptadecanoyl-lipoteichoic acid synthesis (n=24), linked, N-acetylglucosamine substituted | Anteisoheptadecanoyllipoteichoic acid (n=24), linked, unsubstituted + 24 UDP-N-acetyl-alpha-D-glucosamine(2-) <=> Anteisoheptadecanoyllipoteichoic acid (n=24), linked, N-acetyl-D-glucosamine + 24 proton + 24 UDP | cytosol | 2.7.8.- | SAG0024_RS113835 | -
Myristoyl-lipoteichoic acid synthesis n=24 unlinked D-alanine substituted | 24 D-alanine + 24 ATP + Myristoyllipoteichoic acid (n=24), linked, unsubstituted => 24 AMP + 24 Water + Myristoyllipoteichoic acid (n=24), linked, D-alanine substituted + 24 Diphosphate | cytosol | - | SAG0024_RS116245 | -
Palmitoyl-lipoteichoic acid synthesis n=24 unlinked D-alanine substituted | 24 D-alanine + 24 ATP + Palmitoyllipoteichoic acid (n=24), linked, unsubstituted => 24 AMP + 24 Water + Palmitoyllipoteichoic acid (n=24), linked, D-alanine substituted + 24 Diphosphate | cytosol | - | SAG0024_RS116245 | -
Anteisopentadecanoyl-lipoteichoic acid synthesis n=24 unlinked D-alanine substituted | Anteisopentadecanoyllipoteichoic acid (n=24), linked, unsubstituted + 24 D-alanine + 24 ATP => Anteisopentadecanoyllipoteichoic acid (n=24), linked, D-alanine substituted + 24 AMP + 24 Water + 24 Diphosphate | cytosol | - | SAG0024_RS116245 | -
Isotetradecanoyl-lipoteichoic acid synthesis n=24 unlinked D-alanine substituted | 24 D-alanine + 24 ATP + Isotetradecanoyllipoteichoic acid (n=24), linked, unsubstituted => 24 AMP + 24 Water + Isotetradecanoyllipoteichoic acid (n=24), linked, D-alanine substituted + 24 Diphosphate | cytosol | - | SAG0024_RS116245 | -
Isopentadecanoyl-lipoteichoic acid synthesis n=24 unlinked D-alanine substituted | 24 D-alanine + 24 ATP + Isopentadecanoyllipoteichoic acid (n=24), linked, unsubstituted => 24 AMP + 24 Water + Isopentadecanoyllipoteichoic acid (n=24), linked, D-alanine substituted + 24 Diphosphate | cytosol | - | SAG0024_RS116245 | -
Isohexadecanoyl-lipoteichoic acid synthesis n=24 unlinked D-alanine substituted | 24 D-alanine + 24 ATP + Isohexadecanoyllipoteichoic acid (n=24), linked, unsubstituted => 24 AMP + 24 Water + Isohexadecanoyllipoteichoic acid (n=24), linked, D-alanine substituted + 24 Diphosphate | cytosol | - | SAG0024_RS116245 | -
myristoyl-lipoteichoic acid synthesis (n=24), linked, N-acetylglucosamine substituted | Myristoyllipoteichoic acid (n=24), linked, unsubstituted + 24 UDP-N-acetyl-alpha-D-glucosamine(2-) <=> 24 proton + Myristoyllipoteichoic acid (n=24), linked, N-acetyl-D-glucosamine + 24 UDP | cytosol | 2.7.8.- | SAG0024_RS113835 | -
palmitoyl-lipoteichoic acid synthesis (n=24), linked, N-acetylglucosamine substituted | Palmitoyllipoteichoic acid (n=24), linked, unsubstituted + 24 UDP-N-acetyl-alpha-D-glucosamine(2-) <=> 24 proton + Palmitoyllipoteichoic acid (n=24), linked, N-acetyl-D-glucosamine + 24 UDP | cytosol | 2.7.8.- | SAG0024_RS113835 | -
anteisopentadecanoyl-lipoteichoic acid synthesis (n=24), linked, N-acetylglucosamine substituted | Anteisopentadecanoyllipoteichoic acid (n=24), linked, unsubstituted + 24 UDP-N-acetyl-alpha-D-glucosamine(2-) <=> Anteisopentadecanoyllipoteichoic acid (n=24), linked, N-acetyl-D-glucosamine + 24 proton + 24 UDP | cytosol | 2.7.8.- | SAG0024_RS113835 | -
isotetradecanoyl-lipoteichoic acid synthesis (n=24), linked, N-acetylglucosamine substituted | Isotetradecanoyllipoteichoic acid (n=24), linked, unsubstituted + 24 UDP-N-acetyl-alpha-D-glucosamine(2-) <=> 24 proton + Isotetradecanoyllipoteichoic acid (n=24), linked, N-acetyl-D-glucosamine + 24 UDP | cytosol | 2.7.8.- | SAG0024_RS113835 | -
isopentadecanoyl-lipoteichoic acid synthesis (n=24), linked, N-acetylglucosamine substituted | Isopentadecanoyllipoteichoic acid (n=24), linked, unsubstituted + 24 UDP-N-acetyl-alpha-D-glucosamine(2-) <=> 24 proton + Isopentadecanoyllipoteichoic acid (n=24), linked, N-acetyl-D-glucosamine + 24 UDP | cytosol | 2.7.8.- | SAG0024_RS113835 | -
isohexadecanoyl-lipoteichoic acid synthesis (n=24), linked, N-acetylglucosamine substituted | Isohexadecanoyllipoteichoic acid (n=24), linked, unsubstituted + 24 UDP-N-acetyl-alpha-D-glucosamine(2-) <=> 24 proton + Isohexadecanoyllipoteichoic acid (n=24), linked, N-acetyl-D-glucosamine + 24 UDP | cytosol | 2.7.8.- | SAG0024_RS113835 | -
UDP-N-acetylenolpyruvoylglucosamine reductase | proton + Nicotinamide adenine dinucleotide phosphate - reduced + UDP-N-acetyl-3-O-(1-carboxyvinyl)-D-glucosamine => Nicotinamide adenine dinucleotide phosphate + UDP-N-acetylmuramate | cytosol | 1.1.1.158 | SAG0024_RS118920 or murB [WP_000598027.1] | -
UDP-N-acetylmuramoyl-L-alanine synthetase | L-alanine + ATP + UDP-N-acetylmuramate => ADP + proton + hydrogenphosphate + UDP-N-acetylmuramoyl-L-alanine | cytosol | 6.3.2.8 | SAG0024_RS117775 | -
UDP-N-acetylmuramoyl-L-alanyl-D-glutamate synthetase | ATP + D-Glutamate + UDP-N-acetylmuramoyl-L-alanine => ADP + proton + hydrogenphosphate + UDP-N-acetylmuramoyl-L-alanyl-D-glutamate | cytosol | 6.3.2.9 | murD [WP_000849681.1] or SAG0024_RS115445 | -
UDP-N-acetylmuramoyl-L-alanyl-D-glutamate:L-lysine ligase | ATP + L-lysine + UDP-N-acetylmuramoyl-L-alanyl-D-glutamate <=> ADP + proton + hydrogenphosphate + UDP-N-acetylmuramoyl-L-alanyl-alpha-D-glutamyl-L-lysine | cytosol | - | WP_000412415.1 or SAG0024_RS119170 | -
UDP-N-acetylmuramoyl-L-alanyl-D-glutamyl-meso-2,6-diaminopimelate synthetase | meso-2,6-Diaminoheptanedioate + ATP + UDP-N-acetylmuramoyl-L-alanyl-D-glutamate => ADP + proton + hydrogenphosphate + UDP-N-acetylmuramoyl-L-alanyl-D-gamma-glutamyl-meso-2,6-diaminopimelate | cytosol | 6.3.2.13 | - | -
UDP-N-acetylmuramoyl-L-alanyl-D-glutamyl-meso-2,6-diaminopimeloyl-D-alanyl-D-alanine synthetase | D-Alanyl-D-alanine + ATP + UDP-N-acetylmuramoyl-L-alanyl-D-gamma-glutamyl-meso-2,6-diaminopimelate => ADP + proton + hydrogenphosphate + UDP-N-acetylmuramoyl-L-alanyl-D-glutamyl-meso-2,6-diaminopimeloyl-D-alanyl-D-alanine | cytosol | 6.3.2.15 | - | -
Undecaprenyl diphosphate synthase | Farnesyl diphosphate + 8 Isopentenyl diphosphate => 8 Diphosphate + Undecaprenyl diphosphate | cytosol | 2.5.1.31 | SAG0024_RS117175 | -

Genes: SAG0024_RS113835, SAG0024_RS116235, dltC, SAG0024_RS116240, SAG0024_RS116230, SAG0024_RS116245, WP_000412415.1, SAG0024_RS119170, SAG0024_RS114640, WP_000480022.1, SAG0024_RS118390, WP_000572889.1, 1154783.3.1372_5_4.peg, SAG0024_RS116365, WP_001872236.1, SAG0024_RS121165, SAG0024_RS121515, SAG0024_RS119755, SAG0024_RS116775, SAG0024_RS112475, 1154783.3.1877_3.peg, SAG0024_RS122105, WP_000139157.1, SAG0024_RS115440, WP_000516697.1, murD, SAG0024_RS115445, SAG0024_RS117775, SAG0024_RS118920, murB, WP_000905327.1, SAG0024_RS113845, SAG0024_RS117175

Subsystem: Cell wall biosynthesis